One subsystem of AGORA2 Paenibacillus sp HW567, a genome-scale metabolic model of Paenibacillus sp HW567, version 2.01: 7 reactions and 7 genes.
Reactions are grouped by the subsystem they have in other AGORA2 strains.

- D-Erythrose 4-phosphate + H2O + NAD+ ⇌ 4-Phospho-D-erythronate + 2 H+ + NADH in the cytoplasm. Erythrose 4-phosphate dehydrogenase (EC 1.2.1.72), encoded by B212_RS0126750 or B212_RS0111490.
- O2 + Pyridoxine 5-phosphate → Hydrogen peroxide + Pyridoxal 5-phosphate in the cytoplasm. Pyridoxine 5-Phosphate Oxidase (EC 1.4.3.5), encoded by B212_RS0101015.
- NAD+ + Pyridoxine 5-phosphate → H+ + NADH + Pyridoxal 5-phosphate in the cytoplasm. pyridoxine 5-phosphate oxidase (anaerboic (EC 1.4.3.5), no gene assigned.
- Glyceraldehyde 3-phosphate + L-glutamine + D-ribulose 5-phosphate(2-) → L-glutamate + 3 H2O + H+ + phosphate + Pyridoxal 5-phosphate in the cytoplasm. Pyridoxine biosynthesis glutamine amidotransferase (EC 2.4.2.-), encoded by B212_RS0127220 or B212_RS0127225.
- L-glutamate + 2-Oxo-3-hydroxy-4-phosphobutanoate ⇌ 2-Oxoglutarate + O-Phospho-4-hydroxy-L-threonine in the cytoplasm. O-Phospho-4-hydroxy-L-threonine:2-oxoglutarate aminotransferase (EC 2.6.1.52), encoded by B212_RS0117570.
- H2O + O-Phospho-4-hydroxy-L-threonine → 4-Hydroxy-L-threonine + phosphate in the cytoplasm. 4-Hydroxy-L-threonine synthase (EC 4.2.3.1), encoded by B212_RS0122735.
- H2O + O2 + Pyridoxamine 5-phosphate → Hydrogen peroxide + Ammonium + Pyridoxal 5-phosphate in the cytoplasm. Pyridoxamine 5-Phosphate Oxidase (EC 1.4.3.5), encoded by B212_RS0101015.

Genes: B212_RS0122735, B212_RS0126750, B212_RS0111490, B212_RS0117570, B212_RS0101015, B212_RS0127220, B212_RS0127225

Subsystem: Vitamin B6 metabolism